Glycine, serine, alanine, and threonine metabolism in Streptococcus agalactiae LMG 15095
Subsystem of AGORA2 Streptococcus agalactiae LMG 15095, a genome-scale metabolic model of Streptococcus agalactiae LMG 15095, version 2.01. It holds 17 reactions and 19 genes.

1. O3-Acetyl-L-serine acetate-lyase (adding 3,4-dihydroxypyridin-1-yl)
   3,4-Dihydroxypyridine + O-Acetyl-L-serine <-> 3-(3,4-Dihydroxypyridin-1-yl)-L-alanine + Acetate + 2 H+  (cytosol)
   Genes: WP_000262516.1 or SAG0091_RS117670

2. aspartate kinase, irreversible
   L-aspartate + ATP -> 4-Phospho-L-aspartate + ADP  (cytosol)
   Genes: 1154824.3.245.peg

3. aspartate-semialdehyde dehydrogenase, EC 1.2.1.11
   L-Aspartate 4-semialdehyde + NADP+ + phosphate <-> 4-Phospho-L-aspartate + H+ + NADPH  (cytosol)
   Genes: 1154824.3.579_2.peg
   MetaNetX MNXR832

4. choline dehydrogenase, EC 1.1.1.-, 1.1.1.1
   Choline + NAD+ -> betaine aldehyde + H+ + NADH  (cytosol)
   Genes: QOR44_RS07990 or SAG0091_RS113700 or SAG0091_RS113695
   Rhea 33054; KEGG R08557; MetaNetX MNXR96697

5. glycine cleavage complex, EC 2.1.2.10
   S-Aminomethyldihydrolipoylprotein + 5,6,7,8-Tetrahydrofolate -> Dihydrolipolprotein + 5,10-Methylenetetrahydrofolate + Ammonium  (cytosol)
   Genes: SAG0091_RS113565 or WP_000685108.1
   MetaNetX MNXR82977

6. Glycine Hydroxymethyltransferase, Reversible, EC 2.1.2.1
   L-serine + 5,6,7,8-Tetrahydrofolate <-> Glycine + H2O + 5,10-Methylenetetrahydrofolate  (cytosol)
   Genes: 1154824.3.560.peg
   Rhea 15484; KEGG R00945; MetaNetX MNXR100142

7. Threonine Aldolase, EC 4.1.2.5
   L-threonine <-> Acetaldehyde + Glycine  (cytosol)
   Genes: 1154824.3.1663.peg
   MetaNetX MNXR5055

8. glycerate dehydrogenase, EC 1.1.1.29
   H+ + 3-hydroxypyruvate + NADH <-> D-glycerate + NAD+  (cytosol)
   Genes: SAG0091_RS119895 or SAG0091_RS119895 or SAG0091_RS119895
   MetaNetX MNXR2769

9. Glycerate dehydrogenase (NADP), EC 1.1.1.79, 1.1.1.81
   H+ + 3-hydroxypyruvate + NADPH <-> D-glycerate + NADP+  (cytosol)
   Genes: SAG0091_RS119895 or SAG0091_RS119895
   MetaNetX MNXR3016

10. homoserine dehydrogenase (NADH), EC 1.1.1.3
   L-homoserine + NAD+ <-> L-Aspartate 4-semialdehyde + H+ + NADH  (cytosol)
   Genes: 1154824.3.514.peg
   MetaNetX MNXR3044

11. homoserine dehydrogenase (NADPH), EC 1.1.1.3
   L-homoserine + NADP+ <-> L-Aspartate 4-semialdehyde + H+ + NADPH  (cytosol)
   Genes: 1154824.3.514.peg
   MetaNetX MNXR3045

12. homoserine kinase, EC 2.7.1.39
   ATP + L-homoserine -> ADP + H+ + O-phosphonato-L-homoserine(2-)  (cytosol)
   Genes: 1154824.3.515_6.peg
   Rhea 13988; KEGG R01771; MetaNetX MNXR100737

13. Threonine Synthase, EC 4.2.3.1
   H2O + O-phosphonato-L-homoserine(2-) -> phosphate + L-threonine  (cytosol)
   Genes: 1154824.3.1309.peg
   KEGG R01466; MetaNetX MNXR104846

14. L-Threonine Deaminase, EC 4.3.1.19
   L-threonine -> 2-Oxobutanoate + Ammonium  (cytosol)
   KEGG R00996; MetaNetX MNXR104714

15. 3-Phospho-D-glycerateNAD+ 2-oxidoreductase, EC 1.1.1.95
   3-Phospho-D-glycerate + NAD+ <-> 3-phosphonatooxypyruvate(3-) + H+ + NADH  (cytosol)
   Genes: 1154824.3.821.peg or 1154824.3.822.peg
   MetaNetX MNXR4184

16. Phosphoserine Transaminase, EC 2.6.1.52
   3-phosphonatooxypyruvate(3-) + L-glutamate -> 2-Oxoglutarate + O-Phospho-L-serine  (cytosol)
   Genes: 1154824.3.819_2.peg
   Rhea 14332; KEGG R04173; MetaNetX MNXR103225

17. Phosphoserine Phosphatase (L-Serine), EC 3.1.3.3
   H2O + O-Phospho-L-serine -> phosphate + L-serine  (cytosol)
   Genes: 1154824.3.1184_4.peg
   Rhea 21211; KEGG R00582; MetaNetX MNXR103260